One subsystem of BiGGr 562_30350, a genome-scale metabolic model of Escherichia coli (genome 562.30350): 275 reactions and 7 genes (part 1 of 2).
The model file names no subsystems; reactions are grouped by the subsystem or pathway that their identifiers have in BiGG, VMH, KEGG or MetaCyc, so a group may be only a fragment of its pathway.

1. meso-2,6-Diaminoheptanedioate transport via diffusion (extracellular to periplasm)
   meso-2,6-diaminopimelic acid dizwitterion [extracellular space] <-> meso-2,6-diaminopimelic acid dizwitterion [periplasm]
   Genes: FIEJCOKB_03697 or FIEJCOKB_02965 or FIEJCOKB_02427 or FIEJCOKB_01577

2. 3-hydroxycinnamic acid transport via diffusion (extracellular to periplasm)
   trans-3-coumarate [extracellular space] <-> trans-3-coumarate [periplasm]
   Genes: FIEJCOKB_03697 or FIEJCOKB_02965 or FIEJCOKB_02427 or FIEJCOKB_01577

3. 3-(3-hydroxyphenyl)propionate transport via diffusion (extracellular to periplasm)
   3-(3-hydroxyphenyl)propanoate [extracellular space] <-> 3-(3-hydroxyphenyl)propanoate [periplasm]
   Genes: FIEJCOKB_02965 or FIEJCOKB_02427 or FIEJCOKB_01577 or FIEJCOKB_03697

4. Acetate transport via diffusion (extracellular to periplasm)
   acetate [extracellular space] <-> acetate [periplasm]
   Genes: FIEJCOKB_03697 or FIEJCOKB_02965 or FIEJCOKB_02427 or FIEJCOKB_01577

5. acetaldehyde transport via diffusion (extracellular to periplasm)
   acetaldehyde [extracellular space] <-> acetaldehyde [periplasm]
   Genes: FIEJCOKB_03697 or FIEJCOKB_02965 or FIEJCOKB_02427 or FIEJCOKB_01577

6. N-acetyl-D-mannosamine transport via diffusion (extracellular to periplasm)
   N-acetyl-D-mannosamine [extracellular space] <-> N-acetyl-D-mannosamine [periplasm]
   Genes: FIEJCOKB_01577 or FIEJCOKB_03697 or FIEJCOKB_02965 or FIEJCOKB_02427

7. N-acetylmuramate transport via diffusion (extracellular to periplasm)
   N-Acetylmuramate [extracellular space] -> N-Acetylmuramate [periplasm]
   Genes: FIEJCOKB_03697 or FIEJCOKB_02965 or FIEJCOKB_02427 or FIEJCOKB_01577

8. L-glutamate transport via diffusion (extracellular to periplasm)
   L-glutamate(1-) [extracellular space] <-> L-glutamate(1-) [periplasm]
   Genes: FIEJCOKB_03697 or FIEJCOKB_02965 or FIEJCOKB_02427 or FIEJCOKB_01577

9. Glycine transport via diffusion (extracellular to periplasm)
   glycine [extracellular space] <-> glycine [periplasm]
   Genes: FIEJCOKB_03697 or FIEJCOKB_02965 or FIEJCOKB_02427 or FIEJCOKB_01577

10. Glyceraldehyde transport via diffusion (extracellular to periplasm)
   D-glyceraldehyde [extracellular space] <-> D-glyceraldehyde [periplasm]
   Genes: FIEJCOKB_03697 or FIEJCOKB_02965 or FIEJCOKB_02427 or FIEJCOKB_01577

11. Glycine betaine transport via diffusion (extracellular to periplasm)
   glycine betaine [extracellular space] <-> glycine betaine [periplasm]
   Genes: FIEJCOKB_03697 or FIEJCOKB_02965 or FIEJCOKB_02427 or FIEJCOKB_01577

12. glycerol transport via diffusion (extracellular to periplasm)
   glycerol [extracellular space] <-> glycerol [periplasm]
   Genes: FIEJCOKB_03697 or FIEJCOKB_02965 or FIEJCOKB_02427 or FIEJCOKB_01577

13. Glycerol-3-phosphate transport via diffusion (extracellular to periplasm)
   sn-glycerol 3-phosphate(2-) [extracellular space] <-> sn-glycerol 3-phosphate(2-) [periplasm]
   Genes: FIEJCOKB_03697 or FIEJCOKB_02965 or FIEJCOKB_02427 or FIEJCOKB_01577

14. glycolate transport via diffusion (extracellular to periplasm)
   glycolate [extracellular space] <-> glycolate [periplasm]
   Genes: FIEJCOKB_03697 or FIEJCOKB_02965 or FIEJCOKB_02427 or FIEJCOKB_01577

15. GTP transport via diffusion (extracellular to periplasm)
   GTP(4-) [extracellular space] <-> GTP(4-) [periplasm]
   Genes: FIEJCOKB_02427 or FIEJCOKB_01577 or FIEJCOKB_03697 or FIEJCOKB_02965

16. proton transport via diffusion (extracellular to periplasm)
   hydron [extracellular space] <-> hydron [periplasm]
   Genes: FIEJCOKB_03697 or FIEJCOKB_02965 or FIEJCOKB_02427 or FIEJCOKB_01577

17. hydrogen transport via diffusion (extracellular to periplasm)
   dihydrogen [extracellular space] <-> dihydrogen [periplasm]
   Genes: FIEJCOKB_03697 or FIEJCOKB_02965 or FIEJCOKB_02427 or FIEJCOKB_01577

18. H2O transport via diffusion (extracellular to periplasm)
   water [extracellular space] <-> water [periplasm]
   Genes: FIEJCOKB_02455 or FIEJCOKB_02944 or FIEJCOKB_01577 or FIEJCOKB_03697 or FIEJCOKB_02427 or FIEJCOKB_02965

19. 1,5-Diaminopentane transport via diffusion (extracellular to periplasm)
   cadaverine(2+) [extracellular space] <-> cadaverine(2+) [periplasm]
   Genes: FIEJCOKB_03697 or FIEJCOKB_02965 or FIEJCOKB_02427 or FIEJCOKB_01577

20. (S)-Propane-1,2-diol transport via diffusion (extracellular to periplasm)
   (S)-propane-1,2-diol [extracellular space] <-> (S)-propane-1,2-diol [periplasm]
   Genes: FIEJCOKB_03697 or FIEJCOKB_02965 or FIEJCOKB_02427 or FIEJCOKB_01577

21. 2-dehydro-3-deoxy-D-gluconate transport via diffusion (extracellular to periplasm)
   2-dehydro-3-deoxy-D-gluconate [extracellular space] <-> 2-dehydro-3-deoxy-D-gluconate [periplasm]
   Genes: FIEJCOKB_03697 or FIEJCOKB_02965 or FIEJCOKB_02427 or FIEJCOKB_01577

22. D-galacturonate transport via diffusion (extracellular to periplasm)
   aldehydo-D-galacturonate [extracellular space] <-> aldehydo-D-galacturonate [periplasm]
   Genes: FIEJCOKB_03697 or FIEJCOKB_02965 or FIEJCOKB_02427 or FIEJCOKB_01577

23. D-galactose transport via diffusion (extracellular to periplasm)
   alpha-D-galactose [extracellular space] <-> alpha-D-galactose [periplasm]
   Genes: FIEJCOKB_03697 or FIEJCOKB_02965 or FIEJCOKB_02427 or FIEJCOKB_01577

24. D-galactarte transport via diffusion (extracellular to periplasm)
   galactarate(2-) [extracellular space] <-> galactarate(2-) [periplasm]
   Genes: FIEJCOKB_03697 or FIEJCOKB_02965 or FIEJCOKB_02427 or FIEJCOKB_01577

25. D-galactonate transport via diffusion (extracellular to periplasm)
   D-galactonate [extracellular space] <-> D-galactonate [periplasm]
   Genes: FIEJCOKB_03697 or FIEJCOKB_02965 or FIEJCOKB_02427 or FIEJCOKB_01577

26. Galactitol transport via diffusion (extracellular to periplasm)
   galactitol [extracellular space] <-> galactitol [periplasm]
   Genes: FIEJCOKB_03697 or FIEJCOKB_02965 or FIEJCOKB_02427 or FIEJCOKB_01577

27. D-glucosamine transport via diffusion (extracellular to periplasm)
   2-ammonio-2-deoxy-D-glucopyranose [extracellular space] <-> 2-ammonio-2-deoxy-D-glucopyranose [periplasm]
   Genes: FIEJCOKB_03697 or FIEJCOKB_02965 or FIEJCOKB_02427 or FIEJCOKB_01577

28. gamma-butyrobetaine transport via diffusion (extracellular to periplasm)
   4-(trimethylammonio)butanoate [extracellular space] <-> 4-(trimethylammonio)butanoate [periplasm]
   Genes: FIEJCOKB_03697 or FIEJCOKB_02965 or FIEJCOKB_02427 or FIEJCOKB_01577

29. Indole transport via diffusion (extracellular to periplasm)
   3H-indole [extracellular space] <-> 3H-indole [periplasm]
   Genes: FIEJCOKB_03697 or FIEJCOKB_02965 or FIEJCOKB_02427 or FIEJCOKB_01577

30. L-lactate transport via diffusion (extracellular to periplasm)
   (S)-lactate [extracellular space] <-> (S)-lactate [periplasm]
   Genes: FIEJCOKB_02965 or FIEJCOKB_02427 or FIEJCOKB_01577 or FIEJCOKB_03697

31. L-histidine transport via diffusion (extracellular to periplasm)
   L-histidine zwitterion [extracellular space] <-> L-histidine zwitterion [periplasm]
   Genes: FIEJCOKB_03697 or FIEJCOKB_02965 or FIEJCOKB_02427 or FIEJCOKB_01577

32. Hexanoate transport via diffusion (extracellular to periplasm)
   hexanoate [extracellular space] <-> hexanoate [periplasm]
   Genes: FIEJCOKB_03697 or FIEJCOKB_02965 or FIEJCOKB_02427 or FIEJCOKB_01577

33. Hypoxanthine transport via diffusion (extracellular to periplasm)
   hypoxanthine [extracellular space] <-> hypoxanthine [periplasm]
   Genes: FIEJCOKB_01577 or FIEJCOKB_03697 or FIEJCOKB_02965 or FIEJCOKB_02427

34. L-idonate transport via diffusion (extracellular to periplasm)
   L-idonate [extracellular space] <-> L-idonate [periplasm]
   Genes: FIEJCOKB_03697 or FIEJCOKB_02965 or FIEJCOKB_02427 or FIEJCOKB_01577

35. L-isoleucine transport via diffusion (extracellular to periplasm)
   L-isoleucine zwitterion [extracellular space] <-> L-isoleucine zwitterion [periplasm]
   Genes: FIEJCOKB_03697 or FIEJCOKB_02965 or FIEJCOKB_02427 or FIEJCOKB_01577

36. inositol transport via diffusion (extracellular to periplasm)
   myo-inositol [extracellular space] <-> myo-inositol [periplasm]
   Genes: FIEJCOKB_03697 or FIEJCOKB_02965 or FIEJCOKB_02427 or FIEJCOKB_01577

37. potassium transport via diffusion (extracellular to periplasm)
   potassium(1+) [extracellular space] <-> potassium(1+) [periplasm]
   Genes: FIEJCOKB_03697 or FIEJCOKB_02965 or FIEJCOKB_02427 or FIEJCOKB_01577

38. D-glucarate transport via diffusion (extracellular to periplasm)
   D-glucarate(2-) [extracellular space] <-> D-glucarate(2-) [periplasm]
   Genes: FIEJCOKB_03697 or FIEJCOKB_02965 or FIEJCOKB_02427 or FIEJCOKB_01577

39. D-gluconate transport via diffusion (extracellular to periplasm)
   D-gluconate [extracellular space] <-> D-gluconate [periplasm]
   Genes: FIEJCOKB_03697 or FIEJCOKB_02965 or FIEJCOKB_02427 or FIEJCOKB_01577

40. D-glucuronat transport via diffusion (extracellular to periplasm)
   D-glucopyranuronate [extracellular space] <-> D-glucopyranuronate [periplasm]
   Genes: FIEJCOKB_03697 or FIEJCOKB_02965 or FIEJCOKB_02427 or FIEJCOKB_01577

41. L-glutamine transport via diffusion (extracellular to periplasm)
   L-glutamine [extracellular space] <-> L-glutamine [periplasm]
   Genes: FIEJCOKB_02965 or FIEJCOKB_02427 or FIEJCOKB_01577 or FIEJCOKB_03697

42. oxygen transport via diffusion (extracellular to periplasm)
   dioxygen [extracellular space] <-> dioxygen [periplasm]
   Genes: FIEJCOKB_03697 or FIEJCOKB_02965 or FIEJCOKB_02427 or FIEJCOKB_01577

43. Octanoate transport via diffusion (extracellular to periplasm)
   octanoate [extracellular space] <-> octanoate [periplasm]
   Genes: FIEJCOKB_03697 or FIEJCOKB_02965 or FIEJCOKB_02427 or FIEJCOKB_01577

44. D-lactate transport via diffusion (extracellular to periplasm)
   (R)-lactate [extracellular space] <-> (R)-lactate [periplasm]
   Genes: FIEJCOKB_03697 or FIEJCOKB_02965 or FIEJCOKB_02427 or FIEJCOKB_01577

45. ornithine transport via diffusion (extracellular to periplasm)
   L-ornithinium(1+) [extracellular space] <-> L-ornithinium(1+) [periplasm]
   Genes: FIEJCOKB_03697 or FIEJCOKB_02965 or FIEJCOKB_02427 or FIEJCOKB_01577

46. fructoselysine transporter via diffusion (extracellular)
   fructosyllysine(1+) [extracellular space] <-> fructosyllysine(1+) [periplasm]
   Genes: FIEJCOKB_03697 or FIEJCOKB_02965 or FIEJCOKB_02427 or FIEJCOKB_01577

47. L-aspartate transport via diffusion (extracellular to periplasm)
   L-aspartate(1-) [extracellular space] <-> L-aspartate(1-) [periplasm]
   Genes: FIEJCOKB_03697 or FIEJCOKB_02965 or FIEJCOKB_02427 or FIEJCOKB_01577

48. L-phenylalanine transport via diffusion (extracellular to periplasm)
   L-phenylalanine zwitterion [extracellular space] <-> L-phenylalanine zwitterion [periplasm]
   Genes: FIEJCOKB_03697 or FIEJCOKB_02965 or FIEJCOKB_02427 or FIEJCOKB_01577

49. phosphate transport via diffusion (extracellular to periplasm)
   hydrogenphosphate [extracellular space] <-> hydrogenphosphate [periplasm]
   Genes: FIEJCOKB_03697 or FIEJCOKB_02965 or FIEJCOKB_02427 or FIEJCOKB_01577

50. L-rhamnose transport via diffusion (extracellular to periplasm)
   L-rhamnopyranose [extracellular space] <-> L-rhamnopyranose [periplasm]
   Genes: FIEJCOKB_03697 or FIEJCOKB_01577 or FIEJCOKB_02965 or FIEJCOKB_02427

51. Lactose transport via diffusion (extracellular to periplasm)
   lactose [extracellular space] <-> lactose [periplasm]
   Genes: FIEJCOKB_03697 or FIEJCOKB_02965 or FIEJCOKB_02427 or FIEJCOKB_01577

52. L-leucine transport via diffusion (extracellular to periplasm)
   L-leucine zwitterion [extracellular space] <-> L-leucine zwitterion [periplasm]
   Genes: FIEJCOKB_03697 or FIEJCOKB_02965 or FIEJCOKB_02427 or FIEJCOKB_01577

53. L-lysine transport via diffusion (extracellular to periplasm)
   L-lysinium(1+) [extracellular space] <-> L-lysinium(1+) [periplasm]
   Genes: FIEJCOKB_03697 or FIEJCOKB_02965 or FIEJCOKB_02427 or FIEJCOKB_01577

54. L-Lyxose transport via diffusion (extracellular to periplasm)
   L-lyxopyranose [extracellular space] <-> L-lyxopyranose [periplasm]
   Genes: FIEJCOKB_03697 or FIEJCOKB_02965 or FIEJCOKB_02427 or FIEJCOKB_01577

55. D-mannose transport via diffusion (extracellular to periplasm)
   D-mannopyranose [extracellular space] <-> D-mannopyranose [periplasm]
   Genes: FIEJCOKB_03697 or FIEJCOKB_02965 or FIEJCOKB_02427 or FIEJCOKB_01577

56. Mannose 6-phosphate transport via diffusion (extracellular to periplasm)
   alpha-D-mannose 6-phosphate(2-) [extracellular space] <-> alpha-D-mannose 6-phosphate(2-) [periplasm]
   Genes: FIEJCOKB_01577 or FIEJCOKB_03697 or FIEJCOKB_02965 or FIEJCOKB_02427

57. melibiose transport via diffusion (extracellular to periplasm)
   melibiose [extracellular space] <-> melibiose [periplasm]
   Genes: FIEJCOKB_03697 or FIEJCOKB_02965 or FIEJCOKB_02427 or FIEJCOKB_01577

58. Dimethyl sulfoxide transport via diffusion (extracellular to periplasm)
   dimethyl sulfoxide [extracellular space] <-> dimethyl sulfoxide [periplasm]
   Genes: FIEJCOKB_03697 or FIEJCOKB_02965 or FIEJCOKB_02427 or FIEJCOKB_01577

59. D-fructose transport via diffusion (extracellular to periplasm)
   beta-D-fructofuranose [extracellular space] <-> beta-D-fructofuranose [periplasm]
   Genes: FIEJCOKB_03697 or FIEJCOKB_02965 or FIEJCOKB_02427 or FIEJCOKB_01577

60. L-fucose transport via diffusion (extracellular to periplasm)
   alpha-L-fucose [extracellular space] <-> alpha-L-fucose [periplasm]
   Genes: FIEJCOKB_03697 or FIEJCOKB_02965 or FIEJCOKB_02427 or FIEJCOKB_01577

61. Fumarate transport via diffusion (extracellular to periplasm)
   fumarate(2-) [extracellular space] <-> fumarate(2-) [periplasm]
   Genes: FIEJCOKB_03697 or FIEJCOKB_02965 or FIEJCOKB_02427 or FIEJCOKB_01577

62. iron (II) transport via diffusion (extracellular to periplasm)
   iron(2+) [extracellular space] <-> iron(2+) [periplasm]
   Genes: FIEJCOKB_02427 or FIEJCOKB_01577 or FIEJCOKB_03697 or FIEJCOKB_02965

63. NMN transport via diffusion (extracellular to periplasm)
   NMN(-) [extracellular space] <-> NMN(-) [periplasm]
   Genes: FIEJCOKB_03697 or FIEJCOKB_02965 or FIEJCOKB_02427 or FIEJCOKB_01577

64. nitrite transport via diffusion (extracellular to periplasm)
   nitrite [extracellular space] <-> nitrite [periplasm]
   Genes: FIEJCOKB_03697 or FIEJCOKB_02965 or FIEJCOKB_02427 or FIEJCOKB_01577

65. 23cAMP transport via diffusion (extracellular to periplasm)
   2',3'-cyclic AMP(1-) [extracellular space] <-> 2',3'-cyclic AMP(1-) [periplasm]
   Genes: FIEJCOKB_03697 or FIEJCOKB_02965 or FIEJCOKB_02427 or FIEJCOKB_01577

66. 23cCMP transport via diffusion (extracellular to periplasm)
   2',3'-cyclic CMP(1-) [extracellular space] <-> 2',3'-cyclic CMP(1-) [periplasm]
   Genes: FIEJCOKB_03697 or FIEJCOKB_02965 or FIEJCOKB_02427 or FIEJCOKB_01577

67. 23cUMP transport via diffusion (extracellular to periplasm)
   2',3'-cyclic UMP(1-) [extracellular space] <-> 2',3'-cyclic UMP(1-) [periplasm]
   Genes: FIEJCOKB_03697 or FIEJCOKB_02965 or FIEJCOKB_02427 or FIEJCOKB_01577

68. 23cGMP transport via diffusion (extracellular to periplasm)
   2',3'-cyclic GMP(1-) [extracellular space] <-> 2',3'-cyclic GMP(1-) [periplasm]
   Genes: FIEJCOKB_03697 or FIEJCOKB_02965 or FIEJCOKB_02427 or FIEJCOKB_01577

69. 3AMP transport via diffusion (extracellular to periplasm)
   3'-AMP(2-) [extracellular space] <-> 3'-AMP(2-) [periplasm]
   Genes: FIEJCOKB_03697 or FIEJCOKB_02965 or FIEJCOKB_02427 or FIEJCOKB_01577

70. 3CMP transport via diffusion (extracellular to periplasm)
   3'-CMP(2-) [extracellular space] <-> 3'-CMP(2-) [periplasm]
   Genes: FIEJCOKB_03697 or FIEJCOKB_02965 or FIEJCOKB_02427 or FIEJCOKB_01577

71. GDP transport via diffusion (extracellular to periplasm)
   GDP(3-) [extracellular space] <-> GDP(3-) [periplasm]
   Genes: FIEJCOKB_02965 or FIEJCOKB_02427 or FIEJCOKB_01577 or FIEJCOKB_03697

72. Trimethylamine transport via diffusion (extracellular to periplasm)
   trimethylammonium [extracellular space] <-> trimethylammonium [periplasm]
   Genes: FIEJCOKB_03697 or FIEJCOKB_02965 or FIEJCOKB_02427 or FIEJCOKB_01577

73. Trimethylamine N-oxide transport via diffusion (extracellular to periplasm)
   trimethylamine N-oxide [extracellular space] <-> trimethylamine N-oxide [periplasm]
   Genes: FIEJCOKB_03697 or FIEJCOKB_02965 or FIEJCOKB_02427 or FIEJCOKB_01577

74. trehalose transport via diffusion (extracellular to periplasm)
   alpha,alpha-trehalose [extracellular space] <-> alpha,alpha-trehalose [periplasm]
   Genes: FIEJCOKB_03697 or FIEJCOKB_02965 or FIEJCOKB_02427 or FIEJCOKB_01577

75. L-tryptophan transport via diffusion (extracellular to periplasm)
   L-tryptophan zwitterion [extracellular space] <-> L-tryptophan zwitterion [periplasm]
   Genes: FIEJCOKB_03697 or FIEJCOKB_02965 or FIEJCOKB_02427 or FIEJCOKB_01577

76. Pantothenate transport via diffusion (extracellular to periplasm)
   (R)-pantothenate [extracellular space] <-> (R)-pantothenate [periplasm]
   Genes: FIEJCOKB_03697 or FIEJCOKB_02965 or FIEJCOKB_02427 or FIEJCOKB_01577

77. Thiosulfate transport via diffusion (extracellular to periplasm)
   Thiosulfate [extracellular space] <-> Thiosulfate [periplasm]
   Genes: FIEJCOKB_03697 or FIEJCOKB_02965 or FIEJCOKB_02427 or FIEJCOKB_01577

78. L-tyrosine transport via diffusion (extracellular to periplasm)
   L-tyrosine [extracellular space] <-> L-tyrosine [periplasm]
   Genes: FIEJCOKB_03697 or FIEJCOKB_02965 or FIEJCOKB_02427 or FIEJCOKB_01577

79. uracil transport via diffusion (extracellular to periplasm)
   uracil [extracellular space] <-> uracil [periplasm]
   Genes: FIEJCOKB_03697 or FIEJCOKB_02965 or FIEJCOKB_02427 or FIEJCOKB_01577

80. Urea transport via diffusion (extracellular to periplasm)
   carbamimidic acid [extracellular space] <-> carbamimidic acid [periplasm]
   Genes: FIEJCOKB_03697 or FIEJCOKB_02965 or FIEJCOKB_02427 or FIEJCOKB_01577

81. ethanesulfonate transport via diffusion (extracellular to periplasm)
   ethanesulfonate [extracellular space] <-> ethanesulfonate [periplasm]
   Genes: FIEJCOKB_03697 or FIEJCOKB_02965 or FIEJCOKB_02427 or FIEJCOKB_01577

82. butanesulfonate transport via diffusion (extracellular to periplasm)
   butane-1-sulfonate [extracellular space] <-> butane-1-sulfonate [periplasm]
   Genes: FIEJCOKB_03697 or FIEJCOKB_02965 or FIEJCOKB_02427 or FIEJCOKB_01577

83. lipoate transport via diffusion (extracellular to periplasm)
   (R)-lipoic acid [extracellular space] <-> (R)-lipoic acid [periplasm]
   Genes: FIEJCOKB_02427 or FIEJCOKB_01577 or FIEJCOKB_02965 or FIEJCOKB_03697

84. L-valine transport via diffusion (extracellular to periplasm)
   L-valine zwitterion [extracellular space] <-> L-valine zwitterion [periplasm]
   Genes: FIEJCOKB_03697 or FIEJCOKB_02965 or FIEJCOKB_02427 or FIEJCOKB_01577

85. xanthine transport via diffusion (extracellular to periplasm)
   7H-xanthine [extracellular space] <-> 7H-xanthine [periplasm]
   Genes: FIEJCOKB_03697 or FIEJCOKB_02965 or FIEJCOKB_02427 or FIEJCOKB_01577

86. D-xylose transport via diffusion (extracellular to periplasm)
   D-xylopyranose [extracellular space] <-> D-xylopyranose [periplasm]
   Genes: FIEJCOKB_03697 or FIEJCOKB_02965 or FIEJCOKB_02427 or FIEJCOKB_01577

87. 3-phenylpropionate transport via diffusion (extracellular to periplasm)
   3-phenylpropionate [extracellular space] <-> 3-phenylpropionate [periplasm]
   Genes: FIEJCOKB_03697 or FIEJCOKB_02965 or FIEJCOKB_02427 or FIEJCOKB_01577

88. 4-aminobutyrate transport via diffusion (extracellular to periplasm)
   gamma-aminobutyric acid [extracellular space] <-> gamma-aminobutyric acid [periplasm]
   Genes: FIEJCOKB_03697 or FIEJCOKB_02965 or FIEJCOKB_02427 or FIEJCOKB_01577

89. Phosphonate transport via diffusion (extracellular to periplasm)
   hydrogenphosphite [extracellular space] <-> hydrogenphosphite [periplasm]
   Genes: FIEJCOKB_03697 or FIEJCOKB_02965 or FIEJCOKB_02427 or FIEJCOKB_01577

90. beta D-galactose transport via diffusion (extracellular to periplasm)
   beta-D-galactose [extracellular space] <-> beta-D-galactose [periplasm]
   Genes: FIEJCOKB_01577 or FIEJCOKB_03697 or FIEJCOKB_02965 or FIEJCOKB_02427

91. putrescine transport via diffusion (extracellular to periplasm)
   1,4-butanediammonium [extracellular space] <-> 1,4-butanediammonium [periplasm]
   Genes: FIEJCOKB_03697 or FIEJCOKB_02965 or FIEJCOKB_02427 or FIEJCOKB_01577

92. pyruvate transport via diffusion (extracellular to periplasm)
   pyruvate [extracellular space] <-> pyruvate [periplasm]
   Genes: FIEJCOKB_03697 or FIEJCOKB_02965 or FIEJCOKB_02427 or FIEJCOKB_01577

93. sulfoaceate transport via diffusion (extracellular to periplasm)
   sulfonatoacetate [extracellular space] <-> sulfonatoacetate [periplasm]
   Genes: FIEJCOKB_02427 or FIEJCOKB_01577 or FIEJCOKB_03697 or FIEJCOKB_02965

94. D-serine transport via diffusion (extracellular to periplasm)
   D-serine [extracellular space] <-> D-serine [periplasm]
   Genes: FIEJCOKB_03697 or FIEJCOKB_02965 or FIEJCOKB_02427 or FIEJCOKB_01577

95. L-serine transport via diffusion (extracellular to periplasm)
   L-serine [extracellular space] <-> L-serine [periplasm]
   Genes: FIEJCOKB_03697 or FIEJCOKB_02965 or FIEJCOKB_02427 or FIEJCOKB_01577

96. nitric oxide transport via diffusion (extracellular to periplasm)
   nitric oxide [extracellular space] <-> nitric oxide [periplasm]
   Genes: FIEJCOKB_03697 or FIEJCOKB_02965 or FIEJCOKB_02427 or FIEJCOKB_01577

97. nitrious oxide transport via diffusion (extracellular to periplasm)
   dinitrogen oxide [extracellular space] <-> dinitrogen oxide [periplasm]
   Genes: FIEJCOKB_03697 or FIEJCOKB_02965 or FIEJCOKB_02427 or FIEJCOKB_01577

98. phenethylamine transport via diffusion (extracellular to periplasm)
   2-phenylethanaminium [extracellular space] <-> 2-phenylethanaminium [periplasm]
   Genes: FIEJCOKB_03697 or FIEJCOKB_02965 or FIEJCOKB_02427 or FIEJCOKB_01577

99. phenethylacetaldehyde transport via diffusion (extracellular to periplasm)
   phenylacetaldehyde [extracellular space] <-> phenylacetaldehyde [periplasm]
   Genes: FIEJCOKB_03697 or FIEJCOKB_02965 or FIEJCOKB_02427 or FIEJCOKB_01577

100. N-acetyl-D-galactosamine 1-phosphate transport via diffusion (extracellular to periplasm)
   N-acetyl-alpha-D-galactosamine 1-phosphate(2-) [extracellular space] <-> N-acetyl-alpha-D-galactosamine 1-phosphate(2-) [periplasm]
   Genes: FIEJCOKB_03697 or FIEJCOKB_02965 or FIEJCOKB_02427 or FIEJCOKB_01577

101. N-acetyl-D-galactosamine transport via diffusion (extracellular to periplasm)
   N-acetyl-alpha-D-galactosamine [extracellular space] <-> N-acetyl-alpha-D-galactosamine [periplasm]
   Genes: FIEJCOKB_03697 or FIEJCOKB_02965 or FIEJCOKB_02427 or FIEJCOKB_01577

102. D-glucuronate 1-phosphate transport via diffusion (extracellular to periplasm)
   1-phosphonato-alpha-D-glucuronate(3-) [extracellular space] <-> 1-phosphonato-alpha-D-glucuronate(3-) [periplasm]
   Genes: FIEJCOKB_03697 or FIEJCOKB_02965 or FIEJCOKB_02427 or FIEJCOKB_01577

103. UDP-D-glucuronate transport via diffusion (extracellular to periplasm)
   UDP-alpha-D-glucuronate(3-) [extracellular space] <-> UDP-alpha-D-glucuronate(3-) [periplasm]
   Genes: FIEJCOKB_03697 or FIEJCOKB_02965 or FIEJCOKB_02427 or FIEJCOKB_01577

104. isethionate transport via diffusion (extracellular to periplasm)
   isethionate [extracellular space] <-> isethionate [periplasm]
   Genes: FIEJCOKB_03697 or FIEJCOKB_02965 or FIEJCOKB_02427 or FIEJCOKB_01577

105. UDPglucose transport via diffusion (extracellular to periplasm)
   UDP-alpha-D-glucose(2-) [extracellular space] <-> UDP-alpha-D-glucose(2-) [periplasm]
   Genes: FIEJCOKB_03697 or FIEJCOKB_02965 or FIEJCOKB_02427 or FIEJCOKB_01577

106. UDPgalactose transport via diffusion (extracellular to periplasm)
   UDP-alpha-D-galactose(2-) [extracellular space] <-> UDP-alpha-D-galactose(2-) [periplasm]
   Genes: FIEJCOKB_02965 or FIEJCOKB_02427 or FIEJCOKB_01577 or FIEJCOKB_03697

107. N-acetyl-D-glucosamine 1-phosphate transport via diffusion (extracellular to periplasm)
   N-acetyl-alpha-D-glucosamine 1-phosphate(2-) [extracellular space] <-> N-acetyl-alpha-D-glucosamine 1-phosphate(2-) [periplasm]
   Genes: FIEJCOKB_03697 or FIEJCOKB_02965 or FIEJCOKB_02427 or FIEJCOKB_01577

108. UDP-N-acetyl-D-glucosamine transport via diffusion (extracellular to periplasm)
   UDP-N-acetyl-alpha-D-glucosamine(2-) [extracellular space] <-> UDP-N-acetyl-alpha-D-glucosamine(2-) [periplasm]
   Genes: FIEJCOKB_03697 or FIEJCOKB_02965 or FIEJCOKB_02427 or FIEJCOKB_01577

109. UDP-N-acetyl-D-galactosamine transport via diffusion (extracellular to periplasm)
   UDP-N-acetyl-alpha-D-galactosamine(2-) [extracellular space] <-> UDP-N-acetyl-alpha-D-galactosamine(2-) [periplasm]
   Genes: FIEJCOKB_03697 or FIEJCOKB_02965 or FIEJCOKB_02427 or FIEJCOKB_01577

110. Cyanide transport via diffusion (extracellular to periplasm)
   hydrogen cyanide [extracellular space] <-> hydrogen cyanide [periplasm]
   Genes: FIEJCOKB_03697 or FIEJCOKB_02965 or FIEJCOKB_02427 or FIEJCOKB_01577

111. sulfite transport via diffusion (extracellular to periplasm)
   sulfite [extracellular space] <-> sulfite [periplasm]
   Genes: FIEJCOKB_03697 or FIEJCOKB_02965 or FIEJCOKB_02427 or FIEJCOKB_01577

112. Thiocyanate transport via diffusion (extracellular to periplasm)
   thiocyanate [extracellular space] <-> thiocyanate [periplasm]
   Genes: FIEJCOKB_03697 or FIEJCOKB_02965 or FIEJCOKB_02427 or FIEJCOKB_01577

113. L-methionine S-oxide diffusion (extracellular)
   L-methionine (S)-S-oxide [extracellular space] <-> L-methionine (S)-S-oxide [periplasm]
   Genes: FIEJCOKB_03697 or FIEJCOKB_02965 or FIEJCOKB_02427 or FIEJCOKB_01577

114. L-methionine R-oxide diffusion (extracellular)
   L-methionine (R)-S-oxide [extracellular space] <-> L-methionine (R)-S-oxide [periplasm]
   Genes: FIEJCOKB_03697 or FIEJCOKB_02965 or FIEJCOKB_02427 or FIEJCOKB_01577

115. 3UMP transport via diffusion (extracellular to periplasm)
   3'-UMP(2-) [extracellular space] <-> 3'-UMP(2-) [periplasm]
   Genes: FIEJCOKB_03697 or FIEJCOKB_02965 or FIEJCOKB_02427 or FIEJCOKB_01577

116. methanesulfonate transport via diffusion (extracellular to periplasm)
   methanesulfonate [extracellular space] <-> methanesulfonate [periplasm]
   Genes: FIEJCOKB_03697 or FIEJCOKB_02965 or FIEJCOKB_02427 or FIEJCOKB_01577

117. 3GMP transport via diffusion (extracellular to periplasm)
   guanosine 3'-monophosphate(2-) [extracellular space] <-> guanosine 3'-monophosphate(2-) [periplasm]
   Genes: FIEJCOKB_03697 or FIEJCOKB_02965 or FIEJCOKB_02427 or FIEJCOKB_01577

118. sulfate transport via diffusion (extracellular to periplasm)
   sulfate [extracellular space] <-> sulfate [periplasm]
   Genes: FIEJCOKB_03697 or FIEJCOKB_02965 or FIEJCOKB_02427 or FIEJCOKB_01577

119. dopamine transport via diffusion (extracellular to periplasm)
   dopaminium(1+) [extracellular space] <-> dopaminium(1+) [periplasm]
   Genes: FIEJCOKB_03697 or FIEJCOKB_02965 or FIEJCOKB_02427 or FIEJCOKB_01577

120. 4-hydroxyphenylacetaldehyde transport via diffusion (extracellular to periplasm)
   (4-hydroxyphenyl)acetaldehyde [extracellular space] <-> (4-hydroxyphenyl)acetaldehyde [periplasm]
   Genes: FIEJCOKB_03697 or FIEJCOKB_02965 or FIEJCOKB_02427 or FIEJCOKB_01577

121. spermidine transport via diffusion (extracellular to periplasm)
   spermidine(3+) [extracellular space] <-> spermidine(3+) [periplasm]
   Genes: FIEJCOKB_01577 or FIEJCOKB_03697 or FIEJCOKB_02965 or FIEJCOKB_02427

122. ethanolamine transport via diffusion (extracellular)
   ethanolaminium(1+) [extracellular space] <-> ethanolaminium(1+) [periplasm]
   Genes: FIEJCOKB_03697 or FIEJCOKB_02965 or FIEJCOKB_02427 or FIEJCOKB_01577

123. glycerophosphserine transport via diffusion (extracellular to periplasm)
   sn-glycero-3-phosphoserine(1-) [extracellular space] <-> sn-glycero-3-phosphoserine(1-) [periplasm]
   Genes: FIEJCOKB_03697 or FIEJCOKB_02965 or FIEJCOKB_02427 or FIEJCOKB_01577

124. succinate transport via diffusion (extracellular to periplasm)
   succinate(2-) [extracellular space] <-> succinate(2-) [periplasm]
   Genes: FIEJCOKB_03697 or FIEJCOKB_02965 or FIEJCOKB_02427 or FIEJCOKB_01577

125. sucrose transport transport via diffusion (extracellular to periplasm)
   sucrose [extracellular space] <-> sucrose [periplasm]
   Genes: FIEJCOKB_03697 or FIEJCOKB_02965 or FIEJCOKB_02427 or FIEJCOKB_01577

126. Glycerol-2-phosphate transport via diffusion (extracellular to periplasm)
   glycerol 2-phosphate(2-) [extracellular space] <-> glycerol 2-phosphate(2-) [periplasm]
   Genes: FIEJCOKB_03697 or FIEJCOKB_02965 or FIEJCOKB_02427 or FIEJCOKB_01577

127. phospho-L-serine transport via diffusion (extracellular to periplasm)
   O-phosphonato-L-serine(2-) [extracellular space] <-> O-phosphonato-L-serine(2-) [periplasm]
   Genes: FIEJCOKB_03697 or FIEJCOKB_02965 or FIEJCOKB_02427 or FIEJCOKB_01577

128. Tartrate transport via diffusion (extracellular to periplasm)
   L-tartrate(2-) [extracellular space] <-> L-tartrate(2-) [periplasm]
   Genes: FIEJCOKB_03697 or FIEJCOKB_02965 or FIEJCOKB_02427 or FIEJCOKB_01577

129. Ribose 5-phosphate transport via diffusion (extracellular to periplasm)
   D-ribofuranose 5-phosphate(2-) [extracellular space] <-> D-ribofuranose 5-phosphate(2-) [periplasm]
   Genes: FIEJCOKB_03697 or FIEJCOKB_02965 or FIEJCOKB_02427 or FIEJCOKB_01577

130. phospho-L-threonine transport via diffusion (extracellular to periplasm)
   O-phosphonato-L-threonine(2-) [extracellular space] <-> O-phosphonato-L-threonine(2-) [periplasm]
   Genes: FIEJCOKB_03697 or FIEJCOKB_02965 or FIEJCOKB_02427 or FIEJCOKB_01577

131. phopho-L-tyrosine transport via diffusion (extracellular to periplasm)
   O(4)-phosphonatotyrosine(2-) [extracellular space] <-> O(4)-phosphonatotyrosine(2-) [periplasm]
   Genes: FIEJCOKB_03697 or FIEJCOKB_02965 or FIEJCOKB_02427 or FIEJCOKB_01577

132. taurine transport via diffusion (extracellular to periplasm)
   taurine [extracellular space] <-> taurine [periplasm]
   Genes: FIEJCOKB_03697 or FIEJCOKB_02965 or FIEJCOKB_02427 or FIEJCOKB_01577

133. L-threonine transport via diffusion (extracellular to periplasm)
   L-threonine zwitterion [extracellular space] <-> L-threonine zwitterion [periplasm]
   Genes: FIEJCOKB_03697 or FIEJCOKB_02965 or FIEJCOKB_02427 or FIEJCOKB_01577

134. thymidine transport via diffusion (extracellular to periplasm)
   thymidine [extracellular space] <-> thymidine [periplasm]
   Genes: FIEJCOKB_03697 or FIEJCOKB_02965 or FIEJCOKB_02427 or FIEJCOKB_01577

135. citrate transport via diffusion (extracellular to periplasm)
   citrate(3-) [extracellular space] <-> citrate(3-) [periplasm]
   Genes: FIEJCOKB_03697 or FIEJCOKB_02965 or FIEJCOKB_02427 or FIEJCOKB_01577

136. N-Acetyl-D-glucosamine transport via diffusion (extracellular to periplasm)
   N-acetyl-D-glucosamine [extracellular space] <-> N-acetyl-D-glucosamine [periplasm]
   Genes: FIEJCOKB_03697 or FIEJCOKB_02965 or FIEJCOKB_02427 or FIEJCOKB_01577

137. D-methionine transport via diffusion (extracellular to periplasm)
   D-Methionine [extracellular space] <-> D-Methionine [periplasm]
   Genes: FIEJCOKB_03697 or FIEJCOKB_02965 or FIEJCOKB_02427 or FIEJCOKB_01577

138. L-methionine transport via diffusion (extracellular to periplasm)
   L-methionine [extracellular space] <-> L-methionine [periplasm]
   Genes: FIEJCOKB_03697 or FIEJCOKB_02965 or FIEJCOKB_02427 or FIEJCOKB_01577

Subsystem: Transport, Outer Membrane Porin